A KEGG organism pathway
Organism: Zymomonas mobilis subsp. mobilis ATCC 10988 (Prokaryotes > Bacteria > Alphaproteobacteria > Zymomonas)
Genes are placed on KEGG's reference pathway by orthology. The organism may not use every step.

[Reactions]
* 2-Oxobutanoate <=> Propanoyl-CoA. 2-Oxobutanoate + CoA <=> Propanoyl-CoA + Formate (R06987, EC 2.3.1.54). Catalysed by formate C-acetyltransferase: Zmob_1564.
* Enzyme N6-(dihydrolipoyl)lysine => Enzyme N6-(lipoyl)lysine. Enzyme N6-(dihydrolipoyl)lysine + NAD+ <=> Enzyme N6-(lipoyl)lysine + NADH + H+ (R07618, EC 1.8.1.4). Catalysed by dihydrolipoyl dehydrogenase: Zmob_1037.
* Acetyl-CoA => Malonyl-CoA. ATP + Acetyl-CoA + HCO3- <=> ADP + Orthophosphate + Malonyl-CoA (R00742, EC 6.4.1.2). Catalysed by acetyl-CoA carboxylase, biotin carboxylase subunit: Zmob_0553; acetyl-CoA carboxylase carboxyl transferase subunit alpha: Zmob_1123; acetyl-CoA carboxylase carboxyl transferase subunit beta: Zmob_1108; acetyl-CoA carboxylase biotin carboxyl carrier protein: Zmob_0552.
* Succinate <=> Succinyl-CoA. ATP + Succinate + CoA <=> ADP + Orthophosphate + Succinyl-CoA (R00405, EC 6.2.1.5). Catalysed by succinyl-CoA synthetase alpha subunit: Zmob_1094; succinyl-CoA synthetase beta subunit: Zmob_1637.
* Methylglyoxal => Hydroxyacetone. Methylglyoxal + NADPH + H+ <=> Hydroxyacetone + NADP+ (R02528, EC 1.1.1.-). Catalysed by NADP-dependent alcohol dehydrogenase: Zmob_1375.

This pathway is Propanoate metabolism - Zymomonas mobilis subsp. mobilis ATCC 10988.
KEGG pathway zmm00640
Class: Metabolism > Carbohydrate metabolism
